Generated by homology with MetaCyc database (JunGeng/Microbiota-D3): superpathway of glucose and xylose degradation
Organism: Limosilactobacillus vaginalis DSM 5837 = ATCC 49540
6 reactions and 10 genes.

1. L-lactate dehydrogenase, EC 1.1.1.27
   (S)-lactate + NAD+ ⇌ NADH + H+ + pyruvate  (system)
   Genes: WP_003716343.1 or WP_003716735.1 or N4627_RS04020 or N4627_RS04095 or WP_003717247.1

2. D-lactate dehydrogenase, EC 1.1.1.28
   NADH + H+ + pyruvate → (R)-lactate + NAD+  (system)
   Genes: WP_003716404.1

3. glyceraldehyde-3-phosphate dehydrogenase;NAD-dependent glyceraldehyde-3-phosphate dehydrogenase;NAD+-dependent glyceraldehyde-3-phosphate dehydrogenase;glyceraldehyde 3-phosphate dehydrogenase, EC 1.2.1.12
   D-glyceraldehyde 3-phosphate + NAD+ + phosphate ⇌ 3-phospho-D-glyceroyl-phosphate + NADH + H+  (system)
   Genes: gap

4. phosphoglycerate kinase;3-phosphoglycerate kinase, EC 2.7.2.3
   ATP + 3-phospho-D-glycerate ⇌ ADP + 3-phospho-D-glyceroyl-phosphate  (system)
   Genes: N4627_RS01910

5. enolase;phosphoglycerate enolase;phosphopyruvate hydratase, EC 4.2.1.11
   2-phospho-D-glycerate ⇌ phosphoenolpyruvate + H2O  (system)
   Genes: eno

6. pyruvate kinase, EC 2.7.1.40
   ADP + phosphoenolpyruvate + H+ → ATP + pyruvate  (system)
   Genes: WP_040531153.1